Lysine metabolism in Lactobacillus reuteri SD2112 ATCC 55730
Subsystem of AGORA2 Lactobacillus reuteri SD2112 ATCC 55730, a genome-scale metabolic model of Lactobacillus reuteri SD2112 ATCC 55730, version 2.01. It holds 9 reactions and 9 genes.
Reactions are grouped by the subsystem they have in other AGORA2 strains.

reaction | equation | compartment | EC | gene rule | PMID
4-hydroxy-tetrahydrodipicolinate synthase | L-Aspartate 4-semialdehyde + Pyruvate ⇌ 4-hydroxy-tetrahydrodipicolinate + H2O + H+ | cytoplasm | - | 491077.3.812.peg | -
4-hydroxy-tetrahydrodipicolinate reductase | 4-hydroxy-tetrahydrodipicolinate + H+ + NADH ⇌ H2O + NAD+ + 2,3,4,5-Tetrahydrodipicolinate | cytoplasm | - | 491077.3.813.peg | -
L,L-diaminopimelate aminotransferase (irreversible) | L-glutamate + H2O + H+ + 2,3,4,5-Tetrahydrodipicolinate → LL-2,6-Diaminoheptanedioate + 2-Oxoglutarate | cytoplasm | - | 491077.3.810.peg | -
diaminopimelate epimerase | LL-2,6-Diaminoheptanedioate ⇌ meso-2,6-Diaminoheptanedioate | cytoplasm | 5.1.1.7 | 491077.3.peg.807 | -
diaminopimelate decarboxylase | meso-2,6-Diaminoheptanedioate + H+ → CO2 + L-lysine | cytoplasm | 4.1.1.20 | 491077.3.1498_21.peg | -
Acetyl-L,L-diaminopimelate aminotransferase | 2-Oxoglutarate + N6-Acetyl-LL-2,6-diaminoheptanedioate ⇌ N Acetyl L 2 amino 6 oxopimelate + L-glutamate | cytoplasm | 2.6.1.- | 491077.3.811.peg | -
N-acetyl-L,L-diaminopimelate deacetylase irreversible | H2O + N6-Acetyl-LL-2,6-diaminoheptanedioate → LL-2,6-Diaminoheptanedioate + Acetate | cytoplasm | - | 491077.3.807_17.peg | -
dihydrodipicolinate synthase | L-Aspartate 4-semialdehyde + Pyruvate → 2,3-Dihydrodipicolinate + 2 H2O + H+ | cytoplasm | 4.3.3.7 | 491077.3.peg.812 | -
dihydrodipicolinate reductase (NADPH) | 2,3-Dihydrodipicolinate + H+ + NADPH → NADP+ + 2,3,4,5-Tetrahydrodipicolinate | cytoplasm | 1.3.1.26 | 491077.3.peg.813 | -

Genes: 491077.3.810.peg, 491077.3.813.peg, 491077.3.812.peg, 491077.3.811.peg, 491077.3.807_17.peg, 491077.3.1498_21.peg, 491077.3.peg.807, 491077.3.peg.813, 491077.3.peg.812